AGORA2 Escherichia coli KTE220: Exchange/demand reaction
Organism: Escherichia coli KTE220
571 reactions and 113 genes.

- ATP + H2O => ADP + H+ + phosphate in the cytosol. Demand for ATP, Cytosolic, no gene assigned. MetaNetX MNXR892.
- => DNA replication in the cytosol. DNA replication, encoded by unknown genes and A17E_RS19065 and (WP_001281253.1 or A17E_RS12980) and unknown gene and (WP_000059111.1 or A17E_RS05360) and A17E_RS04830 and unknown gene and A17E_RS08775 and (A17E_RS17975 or WP_001304419.1) and A17E_RS22265 and unknown gene and A17E_RS05365 and (A17E_RS08580 or WP_000761839.1 or WP_000918851.1) and A17E_RS08860 and A17E_RS12175 and A17E_RS00585 and (A17E_RS05375 or WP_001298010.1) and unknown gene and (A17E_RS03390 or WP_000126681.1) and A17E_RS04150 and unknown gene and A17E_RS21620.
- => Protein biosynthesis in the cytosol. Protein biosynthesis, encoded by A17E_RS07440 and A17E_RS02625 and A17E_RS08145 and A17E_RS00565 and A17E_RS19115 and A17E_RS07390 and A17E_RS20460 and A17E_RS15285 and A17E_RS05790 and A17E_RS01385 and A17E_RS16060 and A17E_RS07430 and A17E_RS07100 and A17E_RS07465 and A17E_RS03860 and A17E_RS11305 and A17E_RS07485 and A17E_RS07460 and A17E_RS07490 and A17E_RS07860 and A17E_RS08585 and A17E_RS05795 and A17E_RS08040 and A17E_RS07405 and A17E_RS07420 and (A17E_RS23040 or A17E_RS07500) and A17E_RS07395 and A17E_RS16050 and A17E_RS07425 and A17E_RS07450 and A17E_RS07455 and A17E_RS07445 and A17E_RS08045 and A17E_RS12240 and A17E_RS07415 and A17E_RS16045 and A17E_RS07510 and (A17E_RS03005 or A17E_RS10055) and A17E_RS07435 and A17E_RS07290 and A17E_RS07480 and A17E_RS07505 and A17E_RS00660 and A17E_RS07475 and unknown gene and A17E_RS07515 and A17E_RS16040 and A17E_RS07410 and A17E_RS07400 and A17E_RS02635 and A17E_RS06160 and A17E_RS07470 and A17E_RS11060 and A17E_RS06155 and A17E_RS01395 and unknown gene and A17E_RS05355 and A17E_RS20295 and A17E_RS22010 and A17E_RS16055 and (A17E_RS23035 or A17E_RS04145) and A17E_RS21610 and A17E_RS07285 and A17E_RS15335 and unknown gene and A17E_RS11735 and A17E_RS03865 and A17E_RS13635 and (A17E_RS07560 or WP_000004425.1) and A17E_RS02345 and A17E_RS07525 and A17E_RS16445 and A17E_RS07855 and unknown gene and A17E_RS03855 and A17E_RS11320 and A17E_RS02620.
- => RNA transcription in the cytosol. RNA transcription, encoded by A17E_RS07520 and A17E_RS12545 and A17E_RS08630 and A17E_RS11315 and (A17E_RS05350 or WP_000239730.1) and (A17E_RS08125 or WP_001031057.1) and A17E_RS03850 and (A17E_RS08575 or WP_000437380.1) and A17E_RS11500 and unknown gene and A17E_RS03845 and unknown genes.
Boundary reactions, cytosol, leaves the system: 4-Hydroxy-benzyl alcohol; 5-deoxyribose; 5-Methylthio-D-ribose; S-Adenosyl-4-methylthio-2-oxobutanoate; glycolaldehyde; Hydroquinone; Sodium; Biotin; 5-Deoxyadenosine; glycine betaine; KDO(2)-lipid IV(A) with laurate; [ThiS protein].
Boundary reactions, cytosol, both ways: 4,5-dihydroxy-2,3-pentanedione; Produced biomass; 5,6-Dimethylbenzimidazole; Sulfur; Thiocarboxy-[ThiS protein].
Boundary reactions, extracellular space, both ways: 1,5-Diaminopentane; 1-hydroxy S-ibuprofen; 1-hydroxy S-ibuprofen-glucuronide; 1-OH-midazolam-glucuronide; 1-OH-midazolam; 2-Dehydro-3-deoxy-D-gluconate; 2-Demethylmenaquinone 8; 2-hydroxy-atorvastatin-acid / ortho-hydroxy-atorvastatin acid; 2-hydroxy-atorvastatin-acyl-glucuronide; 2-hydroxy-atorvastatin-lactone / ortho-hydroxy-atorvastatin lactone; 2-hydroxy-atorvastatin-lactone-glucuronide; 2-hydroxy-S-ibuprofen; 2-hydroxy S-ibuprofen-glucuronide; 2-Hydroxyphenylacetate; 2-Oxobutanoate; 2-Hydroxycarbamazepine; 2-Hydroxy Carbamazepine Glucuronide; 2-Hydroxymetronidazole; 2-Hydroxymetronidazole Glucuronide; 3-hydroxy S-ibuprofen; 3-hydroxy S-ibuprofen-glucuronide; 3-methoxy-acetaminophen; 3-Hydroxycarbamazepine; 3-Hydroxy Carbamazepine Glucuronide; 3-Hydroxydesloratadine; 3-Hydroxydesloratadine Glucuronide; 3-Hydroxy N-Desethylamiodarone (3-Hydroxy_MDEA) (M8); 3-Hydroxy N-Desethylamiodarone Glucuronide (3-Hydroxy_MDEA_Glc) (M15); 3-Hydroxymorphinan; 3-Hydroxymorphinan O-Glucuronide; 4-Aminobutanoate; 4-Aminobenzoate; 4-Dehydroxytempol; 4-Dehydroxytempol 1-O-Glucuronide; 4-OH-midazolam-glucuronide; 4-Hydroxydiclofenac; 4-Hydroxydiclofenac Glucuronide; 4-Hydroxybenzyl Ketoprofen; 4-Hydroxybenzyl Ketoprofen Glucuronide; 4-Hydroxy Levamisole (M1); 4-Hydroxy Levamisole Glucuronide; 4-Hydroxymethamphetamine; 4-Hydroxymethamphetamine Glucuronide; 4-Hydroxypropanolol; 4-Hydroxypropranolol Glucuronide; 4-Hydroxytriazolam; 4-Hydroxy Triazolam Glucuronide; 4-Hydroxyvoriconazole; 4-Hydroxyvoriconazole Glucuronide; 4-OH-midazolam; 5-Aminosalicylic Acid (Mesalamine); 5-Fluorouracil; 5-Methyltetrahydrofolate; 5-Hydroxy-Sulfapyridine; 5-Hydroxy-Sulfapyridine-O-Glucuronide; 5-hydroxy-fluvastatin; 5-hydroxy-fluvastatin-glucuronide; 6-beta-OH-gliclazide; 6-beta-OH-gliclazide-glucuronide; 6-hydroxy-fluvastatin; 6-hydroxy-fluvastatin-glucuronide; 7-beta-OH-gliclazide; 7-beta-OH-gliclazide-glucuronide; 7-Dehydrochenodeoxycholate; 3alpha,12alpha-Dihydroxy-7-oxo-5beta-cholanate; 7-hydroxy-Efavirenz; 7-hydroxy-Efavirenz Glucuronide; 8,14-Dihydroxyefavirenz; 8,14-Dihydroxyefavirenz Glucuronide; 8-hydroxy-Efavirenz; 8-hydroxy-Efavirenz Glucuronide; chenodeoxycholate; L-cysteate(1-); N-Hydroxylated Phenacetin; N-Hydroxylated Phenacetin Glucuronide; R-6-Hydroxywarfarin; R-6-Hydroxywarfarin Glucuronate; R-7-Hydroxywarfarin; R-7-Hydroxy Warfarin Glucuronate; R-8-Hydroxywarfarin; R-8-Hydroxywarfarin Glucuronate; S-4-Hydroxywarfarin; S-4-Hydroxywarfarin Glucuronate; S-6-Hydroxywarfarin; S-6-Hydroxywarfarin Glucuronate; Acetate; N-Acetyl-5-Aminosalicylic Acid; Acetyl 4-Aminobenzoylglycine; Acetyl 4-Aminobenzoylglycine Glucuronide; Acetoacetate; Acetaldehyde; N-acetyl-D-glucosamine; N-Acetylisoniazid; acetaminophen/ paracetamol; Acetaminophen Glucuronide; Acetaminophen glucuronide; Adenosine; Adenosylcobalamin; 2-Oxoglutarate; D-alanine; L-alanine; L-alanyl-L-aspartate; L-alanyl-L-glutamine; L-alanyl-L-glutamate; L-alanylglycine; L-alanyl-L-histidine; L-alanyl-L-leucine; L-alanyl-L-threonine; Allantoin; 4-Hydroxyalprazolam; 4-Hydroxyalprazolam Glucuronide; Alpha-Hydroxyalprazolam; Alpha-Hydroxyalprazolam Glucuronide; Desmethylalfentanil (AM14); Desmethylalfentanil Glucuronide (AM14 Glucuronide); AM1c (cyclosporine); AM1c-glucuronide (cyclosporine); N-(4-Hydroxyphenyl)Propanamide (AM5); N-(4-Hydroxyphenyl)Propanamide Glucuronide (AM5 Glucuronide); Desmethylnoralfentanil (AM6); Desmethylnoralfentanil Glucuronide (AM6 Glucuronide); Amiodarone; Carboxylamiodarone (M12); Carboxylamiodarone Glucuronide (M19); Amiodarone Glucuronide (M16); 4-Aminobenzoylglycine; 4-Aminobenzoylglycine Glucuronide; Oxidation Product Of M3 M6; Amantadine M6 Glucuronide; L-arabinose; Arbutin; L-arginine; L-asparagine; L-aspartate; atorvastatin-acid; atorvastatin-acyl-glucuronide / G2; atorvastatin-ether-glucuronide -G1; atorvastatin-lactone; atorvastatin-lactone-ether-glucuronide / G3; (Bis-(P-Hydroxyphenyl)-Pyridyl-2-Methane; Bis-(P-Hydroxy-Phenyl)-Pyridyl-2-Methane Glucuronide; BILR 355; BILR M10; BILR M12; BILR M14; BILR M15; BILR M16; BILR M7; Bosentan; Bosentan Glucuronide.
Boundary reactions, extracellular space, both ways: Biotin; Butyrate; butanesulfonate; benzoate; Benzoic Acid Glucuronide; Benzamide; calcium(2+); S-carboxy ibuprofen; S-carboxy ibuprofen glucuronide; Cob(I)alamin; Cob(II)alamin; Carbamazepine; Carbamazepine Glucuronide; Cadmium; CD6168; CD6168 Glucuronide; cellobiose; L-cysteinylglycine; Chloramphenicol; Chloramphenicol 3-Glucuronide; Choline; Cholate; Citrate; Chloride; Celecoxib; Carboxycelecoxib; Carboxycelecoxib Glucuronide; Celecoxib Glucuronide; Clopidogrel Carboxylic Acid; Clopidogrel Acyl-Beta-D-Glucuronide; Carbon dioxide; Co2+; L-Carnitine; cerivastatin-M1; cerivastatin-M23; cytosine; crotonobetaine; Cu2+; cerivastatin-M1-glucuronide; cerivastatin-M23-glucuronide; Cytidine; Deaminated Amiodarone (M5); Deaminated Amiodarone Glucuronide (M14); 2-deoxyadenosine; Diclofenac; Diclofenac Acyl Glucuronide; deoxycholic acid; Deoxycytidine; Di-N-Desethylamiodarone (DDEA); Di-N-Desethylamiodarone Glucuronide Conjugate (DDEA_Glc); Desmethylastemizole; Desmethylastemozole Glucuronide; Gemcitabine; 2,2-Difluorodeoxyuridine; glycochenodeoxycholate; Deoxyguanosine; 5,6-Dihydro-5-fluorouracil; Digoxin; Digoxin 16-Glucuronide; Deoxyinosine; Deleobuvir; Deleobuvir Glucuronide; Dimethylamine; Dimethyl sulfide; Dimethyl sulfoxide; 5-O-Desmethyl Donepezil; 6-O-Desmethyldonepezil; Donepezil Metabolite M11; Donepezil Metabolite M12; Donepezil Metabolite M13; Donepezil Metabolite M14; Donepezil Metabolite M9; Etravarine Dihydroxylated (M4, M5, M6); Etravarine Dihydroxylated Glucuronide; Dihydroxyvoriconazole; Dihydroxyvoriconazole Glucuronide; 2-deoxy-D-ribose; Deoxyuridine; Dextrorphan; Dextrorphan O-Glucuronide; Efavirenz; Efavirenz Glucuronide; Eltrombopag; Eltrombopag Glucuronide (M2); Eltrombopag M3 (Glucuronide Conjugate); Eltrombopag M4 (Glucuronide Conjugate); Estradiol c; 17beta-estradiol 3-glucosiduronic acid; Estriol c; 16-Glucuronide-estriol; Estrone cytosol; estrone 3-glucosiduronic acid; Ethanolamine; ethanesulfonate; Ethanol; Ezetimibe; Ezetimibe Glucuronide; formaldehyde; 5-Fluorocytosine; Fe2+; Fe3+; Ferrichrome; Folate; Formate; D-Fructose; D-Fructuronate; L-Fucose 1-phosphate; Fumarate; fluvastatin; fluvstatin-glucuronide; des-isopropyl-dihydro-fluvastatin-tetranor; des-isopropyl-dihydro-fluvastatin-tetranor-glucuronide; D-Glucose 6-phosphate; D-Galactose; D-Galactarate; D-Galactonate; galactitol; D-Galacturonate; D-Glucosamine; gamma-butyrobetaine; glycocholate; glucuronide-conjugate of 3-methoxy-acetaminophen; D-glucose; D-gluconate; D-glucarate(2-); D-glucuronate; L-glutamine; Galantamine; Galantamine Glucuronide; L-glutamate; Glycine; Glycyl-L-asparagine; Glycyl-L-aspartate; glycine betaine; Glycerol; Glycerol 3-phosphate; glycolate; Gly-Cys; Glycyl-L-glutamine; Glycyl-L-glutamate; Glycylleucine; Glycyl-L-methionine; Glycylphenylalanine; Glycylproline; Glycyl-L-tyrosine; Gemfibrozil; Gemfibrozil 1-O-Beta-Glucuronide; Gemfibrozil M1 (4-Ring Hydroxylated Metabolite); Gemfibrozil M2 (Benzyl Alcohol Metabolite); Gemfibrozil M3 (Benzoic Acid Metabolite).
Boundary reactions, extracellular space, both ways: M3 Glucuronide; M2 Glucuronide; M1 Glucuronide; Guanosine; glucuronide-thiomethyl-acetaminophen conjugate; proton; Hydrogen; Water; Hexadecanoate (n-C16:0); hexanesulfonate; Hg2+; L-histidine; Hesperetin; Hesperetin 3,7-Diglucuronide; Hesperetin 3-O-Glucuronide (Aglycone Of Hesperidin); Hesperetin 3-O-Sulfate; Hesperetin 3-O-Glucuronide 7-Sulfate; Hesperetin 7-O-Glucuronide (Aglycone Of Hesperidin); Hesperetin 7-O-Sulfate; Hesperetin 7-O-Glucuronide 3-Sulfate; Hypoxanthine; ibuprofen-S; ibuprofen acyl glucuronide; L-Idonate; L-isoleucine; Indomethacin; Indomethacin Glucuronide; indole-3-acetate; Indole; Inosine; Indinavir; Indanyl Glucuronide M1; Isethionic acid; Isoniazid; Isosorbide 5-Mononitrate; Isosorbide 5-Mononitrate 2-Beta-D-Glucuronide; potassium; Ketoprofen (2-(3-Benzoylphenyl)Propionic Acid); Ketoprofen Glucuronide; D-lactate; L-lactate; Lactulose; Lactose; L-leucine; Losartan-E3174/ losartan-M6; Losartan; Losartan-N1-glucuronide; Losartan-M4 (glucuronide derivative); Losartan-N2-glucuronide / Losartan-M7; L-lysine; L-malate; Maltose; Maltohexaose; maltotriose; D-Mannose; D-Mannose 6-phosphate; mannotriose (beta-1,4); Midazolam; Midazolam Glucuronide; Midazolam-Glucuronide; methanol; D-Methionine; L-methionine; L-methionyl-L-alanine; L-methionine-R-sulfoxide; L-Methionine Sulfoxide; magnesium; Misonidazole; Misonidazole Glucuronide; Mn2+; D-Mannitol; 3-(n-Morpholino)Propanesulfonic Acid; Menaquinone 7; Menaquinone 8; Morphine; Morphine 3-Glucuronide; Morphine 6-Glucuronide; methanesulfonate; Metronidazole; Metronidazole Beta-D-Glucuronide; Sodium; Nicotinate; Nicotinamide; Ammonium; NMN; Nitrite; Nitrate; Nisoldipine (M5); Nisoldipine (M5) Glucuronide; Norverapamil; Norverapamil Glucuronide; O2; octadecanoate (n-C18:0); O-Desmethylepigalantamine; O-Desmethylepigalantamine Glucuronide; O-Desmethylgalantamine; O-Desmethylgalantamine Glucuronide; Etravarine Monohydroxylated (M1, M2, M3); Etravarine Monohydroxylated Glucuronide (M7); P-Hydroxyphenobarbital; Phenobarbital O-Glucuronide; Ornithine; oxalate(2-); phenylacetate; Lead; p-Cresol; L-phenylalanine; Protoheme; p-hydroxyphenylpropionic acid; 3-(3-Hydroxyphenyl)Propionate Glucuronide; Phenacetin Glucuronide; hydrogenphosphate; Pimelate; (R)-Pantothenate; Propionate; Diphosphate; Phenylpropanoate; L-proline; Probenecid; Probenecid Acyl Beta-D-Glucuronide; Prontosil; Prontosil Glucuronide; Propranolol; Propranolol Glucuronide; Paroxetine Mi; Paroxetine Mii; Paroxetine Mii Glucuronide; Paroxetine Mi Glucuronide; Putrescine; pitavastatin; pitavastatin-glucuronide; pravastatin; pravastatin glucuronide; Pyridoxamine; Pyridoxal; Pyridoxine; R406; Lactam N-Glucuronide Of R406; R529; Glucuronide R529; R788 (Fostamatinib); Regorafenib; regorafenib-N-ß-glucuronide; Repaglinide; Repaglinide Acyl-Beta-D-Glucuronide; D-ribose; Riboflavin; L-Rhamnose; SKF 104557 (N-Despropyl Ropinirole); SKF 104557 Carbamyl Glucuronide.
Boundary reactions, extracellular space, both ways: SKF 96990; SKF 96990 Glucuronide; Hydroxy Ropinirole; SKF 89124 Glucuronide; rosuvastatin; rosuvastatin-glucuronide; Salicin; Sb-611855 (Intermediate Of M3); Sb_Y (Intermediate Of M4); D-glucitol; SCH 488128; SCH 57871; SCH 57871 Glucuronide; selenate; selenite; D-serine; L-serine; Nw 1689 (N-Dealkylated Safinamide); Nw 1689 Acyl Glucuronide; Sulfathiazole; Sulfathiazole Glucuronide; Siroheme; simvastatin-acyl-glucuronide; 2-Sulfamoylacetylphenol; 2-Sulfamoylacetylphenol Glucuronide; simvastatin dihydroxy acid form; SN-38; SN38 glucuronide; sulfate; Spermidine; Sulfinpyrazone; Sulfinpyrazone Glucuronide; Sulfinpyrazone Sulfone; Sulfinpyrazone Sulfone Glucuronide; Sitagliptin; Sitagliptin M3 (Ether Glucuronide Conjugate Of A Hydroxylated Derivative); Sitagliptin M4 (N-Carbomyl Glucuronide Conjugate); Stachyose; Succinate; Sucrose; sulfoacetate; D-Tagaturonate; N-(2-Methyl-3-Chlorophenyl)-Anthranilic Acid; Taurine; taurocholate; taurochenodeoxycholate; Taurodeoxycholic acid; Troglitazone; Troglitazone Glucuronide; 5,6,7,8-Tetrahydrofolate; Thiamin; L-threonine; thiomethyl-sulphoxide-conjugate-acetaminophen; Thymidine; Tolfenamic Acid; Tolfenamic Acid 1A; Tolfenamic Acid 1B; Tolfenamic Acid 1X; Tolfenamic Acid 2; Tolfenamic Acid 2A; Tolfenamic Acid 3; Tolfenamic Acid 4; N-(2-Hydroxymethyl-3-Chlorophenyl)-Anthranilic Acid; N-(2-Hydroxymethyl-3-Chloro-4-Hydroxyphenyl)-Anthranilic Acid; N-(2-Formyl-3-Chlorophenyl) Anthranilic Acid; N-(2-Methyl-3- Chloro-4-Hydroxyphenyl)-Anthranilic Acid; Tolfenamic Acid M4A; N-(2-Methyl-3-Chloro-5-Hydroxyphenyl)-Anthranilic Acid; Tolfenamic Acid M5A; Tolfenamic Acid M5B; N-(2-Carboxy-3-Chlorophenyl)-Anthranilic Acid; N-(2-Methyl-3-Chloro-4-Metoxyphenyl)-Anthranilic Acid; Telmisartan; Telmisartan Glucuronide; trimethylamine; thiomethyl-conjugate-acetaminophen; Trimethylamine N-oxide; Tolcapone; Tolcapone N-Acetyl Amino Metabolite; Tolcapone N-Acetyl Amino Glucuronide; Tolcapone Amine Derivative; Tolcapone Amine Glucuronide; Tolcapone 3-Beta-D-Glucuronide; Tempol 1-O-Glucuronide And 4-O-Glucoside; Tempol 4-O-Glucoside; Tempol 4-O-Glucuronide; Tempol Hydroxylamine; Trehalose; L-tryptophan; thiomethyl-sulphoxide-acetaminophen-glucuronide; thiosulfate(2-); tetradecanoate (n-C14:0); L-tyrosine; uracil; Uridine; L-valine; Xanthine; xanthosine; aldehydo-D-xylose; Zinc.